One subsystem of Path2Models BMID000000141939, a genome-scale metabolic model of Actinosynnema mirum (strain ATCC 29888 / DSM 43827 / NBRC 14064 / IMRU 3971): 43 reactions and 61 genes.
The model assigns no subsystems; reactions are grouped by the KEGG pathway of their KEGG reaction, so a group may be only a fragment of its pathway. Arrows are two-way because the pipeline did not curate directions.

1. L-serine hydro-lyase (adding homocysteine; L-cystathionine-forming), EC 4.2.1.22
   H2O + L-cystathionine dizwitterion <=> homocysteine zwitterion + L-serine  (intracellular)
   Genes: Amir_0700 or MetaCyc_GH7R_720_MONOMER or MetaCyc_GH7R_1039_MONOMER
   KEGG R01290

2. 5-Methyltetrahydrofolate:L-homocysteine S-methyltransferase, EC 2.1.1.13, 2.1.1.14
   L-methionine zwitterion + (6S)-5,6,7,8-tetrahydrofolate <=> homocysteine zwitterion + 5-methyltetrahydrofolate(2-)  (intracellular)
   Genes: Amir_2211 or Amir_3078 or MetaCyc_GH7R_2256_MONOMER or MetaCyc_GH7R_6107_MONOMER
   KEGG R00946

3. L-cystathionine L-homocysteine-lyase (deaminating; pyruvate-forming), EC 4.4.1.8
   H2O + L-cystathionine dizwitterion <=> homocysteine zwitterion + NH4(+) + pyruvate  (intracellular)
   Genes: Amir_2967 or MetaCyc_GH7R_722_MONOMER
   KEGG R01286

4. 5-Methyltetrahydropteroyltri-L-glutamate:L-homocysteine S-methyltransferase, EC 2.1.1.14
   homocysteine zwitterion + 5-methyltetrahydropteroyltri-L-glutamate(4-) <=> tetrahydropteroyltri-L-glutamate(4-) + L-methionine zwitterion  (intracellular)
   Genes: Amir_3078 or Amir_2211 or MetaCyc_GH7R_2256_MONOMER or MetaCyc_GH7R_6107_MONOMER or MetaCyc_GH7R_3125_MONOMER
   KEGG R04405

5. ATP:L-methionine S-adenosyltransferase, EC 2.5.1.6
   H2O + ATP + L-methionine zwitterion <=> diphosphate(3-) + S-adenosyl-L-methionine + phosphate  (intracellular)
   Genes: Amir_3103 or Amir_5235 or MetaCyc_GH7R_3150_MONOMER or MetaCyc_GH7R_5293_MONOMER
   KEGG R00177

6. S-adenosyl-L-methionine carboxy-lyase [(5-deoxy-5-adenosyl)(3-aminopropyl)methylsulfonium-forming], EC 4.1.1.50
   H(+) + S-adenosyl-L-methionine <=> CO(2) + S-adenosylmethioninaminium  (intracellular)
   Genes: Amir_5655 or MetaCyc_GH7R_5717_MONOMER
   KEGG R00178

7. S-adenosylmethioninamine:putrescine 3-aminopropyltransferase, EC 2.5.1.16
   H(+) + spermidine(3+) + 5'-S-methyl-5'-thioadenosine <=> putrescine + S-adenosylmethioninaminium  (intracellular)
   Genes: Amir_5656 or MetaCyc_GH7R_5718_MONOMER
   KEGG R01920

8. S-adenosylmethioninamine:spermidine 3-aminopropyltransferase, EC 2.5.1.16, 2.5.1.22
   H(+) + 5'-S-methyl-5'-thioadenosine + spermine(4+) <=> spermidine(3+) + S-adenosylmethioninaminium  (intracellular)
   Genes: Amir_5656 or MetaCyc_GH7R_5718_MONOMER
   KEGG R02869

9. S-Adenosyl-L-methionine:DNA (cytosine-5-)-methyltransferase, EC 2.1.1.37
   H(+) + a DNA 5-methylcytosine + S-adenosyl-L-homocysteine <=> DNA-Cytosines + S-adenosyl-L-methionine  (intracellular)
   Genes: Amir_0160 or Amir_1050 or Amir_5574 or MetaCyc_GH7R_1079_MONOMER or MetaCyc_GH7R_167_MONOMER
   KEGG R04858

10. S-Adenosyl-L-methionine:L-homocysteine S-methyltransferase, EC 2.1.1.-, 2.1.1.10
   H(+) + S-adenosyl-L-homocysteine + L-methionine zwitterion <=> homocysteine zwitterion + S-adenosyl-L-methionine  (intracellular)
   Genes: Amir_2211 or Amir_3078
   KEGG R00650

11. S-Adenosyl-L-homocysteine hydrolase, EC 3.3.1.1
   S-adenosyl-L-homocysteine + H2O <=> homocysteine zwitterion + adenosine  (intracellular)
   Genes: Amir_3102 or Amir_6321 or MetaCyc_GH7R_3149_MONOMER or MetaCyc_GH7R_6387_MONOMER
   KEGG R00192

12. O4-succinyl-L-homoserine:hydrogen sulfide S-(3-amino-3-carboxypropyl)transferase, EC 2.5.1.-, 2.5.1.48, 4.2.99.9
   O-succinyl-L-homoserinate(1-) + hydrogen sulfide <=> homocysteine zwitterion + succinate(2-)  (intracellular)
   Genes: Amir_0702
   KEGG R01288

13. O-acetyl-L-homoserine acetate-lyase (L-homocysteine forming), EC 2.5.1.49
   H(+) + thioredoxin + trioxidosulfanidosulfate(1-) + O-acetyl-L-homoserine zwitterion <=> homocysteine zwitterion + thioredoxin disulfide + acetate + HSO(3)(-)  (intracellular)
   Genes: Amir_0702 or Amir_6240
   KEGG R02026

14. O3-acetyl-L-serine:hydrogen-sulfide 2-amino-2-carboxyethyltransferase, EC 2.5.1.47, 2.5.1.49, 2.5.1.65, 4.2.99.8
   acetate + L-cysteine zwitterion <=> O-acetyl-L-serine zwitterion + hydrogen sulfide  (intracellular)
   Genes: Amir_1011 or Amir_4500 or Amir_6696 or MetaCyc_GH7R_1039_MONOMER or MetaCyc_GH7R_4554_MONOMER
   KEGG R00897

15. O3-Acetyl-L-serine acetate-lyase (adding hydrogen sulfide), EC 2.5.1.47, 2.5.1.48
   H(+) + S-sulfo-L-cysteine + acetate <=> trioxidosulfanidosulfate(1-) + O-acetyl-L-serine zwitterion  (intracellular)
   Genes: Amir_1011 or MetaCyc_GH7R_1039_MONOMER or MetaCyc_GH7R_4554_MONOMER
   KEGG R03132

16. acetyl-CoA:L-serine O-acetyltransferase, EC 2.3.1.30
   CoA + O-acetyl-L-serine zwitterion <=> acetyl-CoA(4-) + L-serine  (intracellular)
   KEGG R00586

17. Acetyl-CoA:L-homoserine O-acetyltransferase, EC 2.3.1.31
   CoA + O-acetyl-L-homoserine zwitterion <=> acetyl-CoA(4-) + L-homoserine zwitterion  (intracellular)
   Genes: Amir_6239 or MetaCyc_GH7R_6305_MONOMER
   KEGG R01776

18. L-Homoserine:NAD+ oxidoreductase, EC 1.1.1.3
   H(+) + NADH(2-) + L-aspartate 4-semialdehyde <=> L-homoserine zwitterion + NAD(+)  (intracellular)
   Genes: Amir_6156
   KEGG R01773

19. L-homoserine:NADP+ oxidoreductase, EC 1.1.1.3
   H(+) + L-aspartate 4-semialdehyde + NADPH <=> L-homoserine zwitterion + NADP(+)  (intracellular)
   Genes: Amir_6156 or MetaCyc_GH7R_6221_MONOMER
   KEGG R01775

20. L-Aspartate-4-semialdehyde:NADP+ oxidoreductase (phosphorylating), EC 1.2.1.11
   H(+) + 4-phosphonato-L-aspartic acid(2-) + NADPH <=> L-aspartate 4-semialdehyde + NADP(+) + phosphate  (intracellular)
   Genes: Amir_0218 or MetaCyc_GH7R_231_MONOMER
   KEGG R02291

21. L-Serine hydro-lyase, EC 4.3.1.17
   2-aminoacrylic acid + H2O <=> L-serine  (intracellular)
   Genes: Amir_6246
   KEGG R00590

22. 3-Mercaptopyruvate:cyanide sulfurtransferase, EC 2.8.1.2
   pyruvate + trioxidosulfanidosulfate(1-) <=> 3-mercaptopyruvate + HSO(3)(-)  (intracellular)
   Genes: Amir_1466 or Amir_4306 or Amir_6828
   KEGG R03105

23. L-cysteine:2-oxoglutarate aminotransferase, EC 2.6.1.1
   2-oxoglutarate + L-cysteine zwitterion <=> 3-mercaptopyruvate + glutamate(1-)  (intracellular)
   Genes: Amir_2691
   KEGG R00896

24. L-Cysteine:2-oxoglutarate aminotransferase, EC 2.6.1.1, 2.6.1.3
   2-oxoglutarate + L-cysteine zwitterion <=> 3-mercaptopyruvate + L-glutamate  (intracellular)
   Genes: Amir_2691
   KEGG R00895

25. L-cysteate:2-oxoglutarate aminotransferase, EC 2.6.1.1
   2-oxoglutarate + L-cysteate(1-) <=> 3-sulfonatopyruvate(2-) + L-glutamate  (intracellular)
   Genes: Amir_2691 or MetaCyc_GH7R_6711_MONOMER or MetaCyc_GH7R_6972_MONOMER
   KEGG R02433

26. 3-sulfino-L-alanine:2-oxoglutarate aminotransferase, EC 2.6.1.-, 2.6.1.1
   2-oxoglutarate + 3-sulfino-L-alanine <=> 3-sulfinyl-pyruvate + L-glutamate  (intracellular)
   Genes: Amir_2691
   KEGG R02619

27. L-Cysteine hydrogen-sulfide-lyase (deaminating; pyruvate-forming), EC 4.1.99.1, 4.4.1.1, 4.4.1.8
   H2O + L-cysteine zwitterion <=> H(+) + NH4(+) + pyruvate + hydrogen sulfide  (intracellular)
   Genes: Amir_2967 or Amir_5997 or MetaCyc_GH7R_6059_MONOMER
   KEGG R00782

28. O-acetyl-L-homoserine:hydrogen sulfide S-(3-amino-3-carboxypropyl)transferase, EC 2.5.1.49, 4.2.99.10, 4.2.99.8
   O-acetyl-L-homoserine zwitterion + hydrogen sulfide <=> homocysteine zwitterion + acetate  (intracellular)
   Genes: Amir_6240 or Amir_0702 or MetaCyc_GH7R_2256_MONOMER or MetaCyc_GH7R_6107_MONOMER or MetaCyc_GH7R_4066_MONOMER or MetaCyc_GH7R_6306_MONOMER
   KEGG R01287

29. O-Acetyl-L-homoserine succinate-lyase (adding cysteine), EC 2.5.1.48, 2.5.1.49, 4.2.99.9
   H(+) + acetate + L-cystathionine dizwitterion <=> L-cysteine zwitterion + O-acetyl-L-homoserine zwitterion  (intracellular)
   Genes: Amir_0702
   KEGG R03217

30. L-cystathionine cysteine-lyase (deaminating; 2-oxobutanoate-forming), EC 4.4.1.1
   H2O + L-cystathionine dizwitterion <=> NH4(+) + 2-oxobutanoate + L-cysteine zwitterion  (intracellular)
   Genes: Amir_5997 or MetaCyc_GH7R_6059_MONOMER
   KEGG R01001

31. O-Succinyl-L-homoserine succinate-lyase (deaminating; 2-oxobutanoate-forming), EC 2.5.1.48, 4.2.99.9
   H(+) + H2O + O-succinyl-L-homoserinate(1-) <=> 2 H(+) + NH4(+) + 2-oxobutanoate + succinate(2-)  (intracellular)
   Genes: Amir_0702 or MetaCyc_GH7R_722_MONOMER
   KEGG R00999

32. L-Cystine L-Cysteine-lyase (deaminating), EC 4.4.1.1, 4.4.1.8
   H2O + L-cystine zwitterion <=> NH4(+) + pyruvate + 3-disulfanyl-L-alanine zwitterion  (intracellular)
   Genes: Amir_2967 or Amir_5997
   KEGG R02408

33. O-Succinyl-L-homoserine succinate-lyase (adding cysteine), EC 2.5.1.48, 4.2.99.9
   H(+) + succinate(2-) + L-cystathionine dizwitterion <=> L-cysteine zwitterion + O-succinyl-L-homoserinate(1-)  (intracellular)
   Genes: Amir_0702 or MetaCyc_GH7R_722_MONOMER
   KEGG R03260

34. L-Cysteine:oxygen oxidoreductase, EC 1.13.11.20
   H(+) + 3-sulfino-L-alanine <=> dioxygen + L-cysteine zwitterion  (intracellular)
   Genes: MetaCyc_GH7R_6051_MONOMER or MetaCyc_GH7R_6133_MONOMER
   KEGG R00893

35. 1,2-dihydroxy-5-(methylthio)pent-1-en-3-one:oxygen oxidoreductase (formate-forming), EC 1.13.11.54
   H(+) + 4-methylthio-2-oxobutanoate + formate <=> dioxygen + 1,2-dihydroxy-3-keto-5-methylthiopentene  (intracellular)
   Genes: Amir_0987
   KEGG R07364

36. 1,2-dihydroxy-5-(methylthio)pent-1-en-3-one:oxygen oxidoreductase (formate- and CO-forming), EC 1.13.11.53
   H(+) + dioxygen + 1,2-dihydroxy-3-keto-5-methylthiopentene <=> H(+) + 3-(methylthio)propionate + carbon monoxide(1+) + formate  (intracellular)
   Genes: Amir_0987
   KEGG R07363

37. 2-hydroxy-5-(methylthio)-3-oxopent-1-enyl phosphate phosphohydrolase, EC 3.1.3.77, 3.1.3.87
   H2O + 5-(methylsulfanyl)-2,3-dioxopentyl phosphate(2-) <=> H(+) + 1,2-dihydroxy-3-keto-5-methylthiopentene + phosphate  (intracellular)
   Genes: Amir_0985 or MetaCyc_GH7R_1013_MONOMER
   KEGG R07394, R07395

38. Trimethylaminoacetate:L-homosysteine S-methyltransferase, EC 2.1.1.5
   homocysteine zwitterion + betaine <=> N,N-dimethylglycine zwitterion + L-methionine zwitterion  (intracellular)
   Genes: Amir_2211 or Amir_3078
   KEGG R02821

39. S-(5-deoxy-D-ribos-5-yl)-L-homocysteine homocysteine-lyase [(4S)-4,5-dihydroxypentan-2,3-dione-forming], EC 4.4.1.21
   homocysteine zwitterion + (S)-4,5-dihydroxypentane-2,3-dione <=> S-(5-deoxy-D-ribos-5-yl)-L-homocysteine zwitterion  (intracellular)
   KEGG R01291

40. S-Adenosyl-L-homocysteine homocysteinylribohydrolase, EC 3.2.2.9
   adenine + S-(5-deoxy-D-ribos-5-yl)-L-homocysteine zwitterion <=> S-adenosyl-L-homocysteine + H2O  (intracellular)
   KEGG R00194

41. ATP:L-aspartate 4-phosphotransferase, EC 2.7.2.4
   ATP + L-aspartate(1-) <=> 4-phosphonato-L-aspartic acid(2-) + ADP  (intracellular)
   Genes: Amir_0217 or MetaCyc_GH7R_230_MONOMER
   KEGG R00480

42. S-methyl-5-thio-D-ribulose-1-phosphate hydro-lyase, EC 4.2.1.109
   H2O + 5-(methylsulfanyl)-2,3-dioxopentyl phosphate(2-) <=> S-methyl-5-thio-D-ribulose 1-phosphate(2-)  (intracellular)
   Genes: Amir_0986 or MetaCyc_GH7R_1014_MONOMER
   KEGG R07392

43. 5-Methylthio-5-deoxy-D-ribose-1-phosphate ketol-isomerase, EC 5.3.1.23
   S-methyl-5-thio-alpha-D-ribose 1-phosphate(2-) <=> S-methyl-5-thio-D-ribulose 1-phosphate(2-)  (intracellular)
   Genes: Amir_0984 or MetaCyc_GH7R_1012_MONOMER
   KEGG R04420

Genes: Amir_0700, MetaCyc_GH7R_720_MONOMER, MetaCyc_GH7R_1039_MONOMER, Amir_5997, MetaCyc_GH7R_6059_MONOMER, Amir_0217, MetaCyc_GH7R_230_MONOMER, Amir_0218, MetaCyc_GH7R_231_MONOMER, Amir_6156, MetaCyc_GH7R_6221_MONOMER, Amir_0987, Amir_0986, MetaCyc_GH7R_1014_MONOMER, Amir_0984, MetaCyc_GH7R_1012_MONOMER, Amir_5656, MetaCyc_GH7R_5718_MONOMER, Amir_5655, MetaCyc_GH7R_5717_MONOMER, Amir_2211, Amir_3078, MetaCyc_GH7R_2256_MONOMER, MetaCyc_GH7R_6107_MONOMER, Amir_2967, MetaCyc_GH7R_722_MONOMER, MetaCyc_GH7R_3125_MONOMER, Amir_3103, Amir_5235, MetaCyc_GH7R_3150_MONOMER, MetaCyc_GH7R_5293_MONOMER, Amir_3102, Amir_6321, MetaCyc_GH7R_3149_MONOMER, MetaCyc_GH7R_6387_MONOMER, Amir_0160, Amir_1050, Amir_5574, MetaCyc_GH7R_1079_MONOMER, MetaCyc_GH7R_167_MONOMER, Amir_0702, Amir_0985, MetaCyc_GH7R_1013_MONOMER, Amir_1011, Amir_4500, Amir_6696, MetaCyc_GH7R_4554_MONOMER, Amir_6246, Amir_2691, MetaCyc_GH7R_6711_MONOMER, MetaCyc_GH7R_6972_MONOMER, Amir_1466, Amir_4306, Amir_6828, Amir_6239, MetaCyc_GH7R_6305_MONOMER, Amir_6240, MetaCyc_GH7R_4066_MONOMER, MetaCyc_GH7R_6306_MONOMER, MetaCyc_GH7R_6051_MONOMER, MetaCyc_GH7R_6133_MONOMER

Subsystem: Cysteine and methionine metabolism